AGORA 1.03 Prevotella ruminicola 23: Heme synthesis
Organism: Prevotella ruminicola 23
8 reactions and 3 genes.

1. glutamate-1-semialdehyde aminotransferase (G1SAT), EC 5.4.3.8
   L-Glutamate 1-semialdehyde ⇌ 5-Amino-4-oxopentanoate  (cytosol)

2. Porphobilinogen Synthase (PPBNGS), EC 4.2.1.24
   2 5-Amino-4-oxopentanoate → 2 H2O + H+ + Porphobilinogen  (cytosol)

3. Hydroxymethylbilane Synthase (HMBS), EC 2.5.1.61, 4.3.1.8
   H2O + 4 Porphobilinogen → Hydroxymethylbilane + 4 Ammonium  (cytosol)

4. Uroporphyrinogen-Iii Synthase (UPP3S), EC 4.2.1.75
   Hydroxymethylbilane → H2O + Uroporphyrinogen III  (cytosol)
   Genes: g.559.peg.1804

5. Uroporphyrinogen Decarboxylase (Uroporphyrinogen Iii) (UPPDC1), EC 4.1.1.37
   4 H+ + Uroporphyrinogen III → 4 CO2 + Coproporphyrinogen III  (cytosol)
   Genes: g.559.peg.1464

6. protoporphyrin hydrolase (PPPH)
   3 O2 + 2 Protoporphyrinogen IX → 6 H2O + 2 Protoporphyrin  (cytosol)
   Genes: g.559.peg.1184

7. Ferrochelatase, Cytosol (FCLTc)
   Fe2+ + Protoporphyrin → 2 H+ + Protoheme  (cytosol)

8. uroporphyrinogen decarboxylase (uroporphyrinogen I) (UPPDC2b)
   UroporphyrinogenI + 4 H+ → 4 CO2 + Coproporphyrinogen I  (cytosol)
   Genes: g.559.peg.1464